One subsystem of AGORA2 Salmonella enterica subsp enterica serovar Newport str CVM 35199, a genome-scale metabolic model of Salmonella enterica subsp enterica serovar Newport str CVM 35199, version 2.01: 4 reactions and 9 genes.

reaction | equation | compartment | EC | gene rule | PMID
geranyl-diphosphate diphosphate-lyase [(3R)-linalool-forming] | Geranyl diphosphate + Water <=> (3R)-Linalool + Diphosphate | cytosol | - | WP_000424187.1 or SEEN199_RS34745 | -
geranial:NAD+ oxidoreductase | Water + Nicotinamide adenine dinucleotide + trans-Citral <=> Geranic acid + 2 proton + Nicotinamide adenine dinucleotide - reduced | cytosol | - | WP_000799940.1 or SEEN199_RS42335 or WP_001289138.1 | -
3-hydroxy-5-methylhex-4-enoyl-CoA:NAD+ oxidoreductase | 3-Hydroxy-5-methylhex-4-enoyl-CoA + Nicotinamide adenine dinucleotide <=> 5-Methyl-3-oxo-4-hexenoyl-CoA + proton + Nicotinamide adenine dinucleotide - reduced | cytosol | - | SEEN199_RS24240 or SEEN199_RS30685 | -
3-hydroxy-3-(4-methylpent-3-en-1-yl)glutaryl-CoA acetate-lyase | 3-Hydroxy-3-(4-methylpent-3-en-1-yl)glutaryl-CoA <=> 7-Methyl-3-oxo-6-octenoyl-CoA + Acetate | cytosol | - | WP_001029665.1 or SEEN199_RS32060 | -

Genes: WP_000424187.1, SEEN199_RS34745, WP_000799940.1, SEEN199_RS42335, WP_001289138.1, SEEN199_RS24240, SEEN199_RS30685, WP_001029665.1, SEEN199_RS32060

Subsystem: Geraniol degradation